all_models_refined (auz107/DS_Lab): Oxidation of fatty acids (odd chains)
Organism: Aspergillus niger
37 reactions.

1. Long-chain-acyl-CoA dehydrogenase
   Nonadecanoyl-CoA + FAD → Nonadec-2-enoyl-CoA + FADH2

2. Enoyl-CoA hydratase
   Nonadec-2-enoyl-CoA + H2O ⇌ 3-hydroxynonadecanoyl-CoA

3. 3-hydroxyacyl-CoA dehydrogenase
   3-hydroxynonadecanoyl-CoA + NAD(+) ⇌ 3-oxononadecanoyl-CoA + NADH

4. 3-ketoacyl-CoA thiolase
   3-oxononadecanoyl-CoA + CoA → Acetyl-CoA + Heptadecanoyl-CoA

5. Long-chain-acyl-CoA dehydrogenase
   Heptadecanoyl-CoA + FAD → Heptadec-2-enoyl-CoA + FADH2

6. Enoyl-CoA hydratase
   Heptadec-2-enoyl-CoA + H2O ⇌ 3-hydroxyheptadecanoyl-CoA

7. 3-hydroxyacyl-CoA dehydrogenase
   3-hydroxyheptadecanoyl-CoA + NAD(+) ⇌ 3-oxoheptadecanoyl-CoA + NADH

8. 3-ketoacyl-CoA thiolase
   3-oxoheptadecanoyl-CoA + CoA → Acetyl-CoA + Pentadecanoyl-CoA

9. Long-chain-acyl-CoA dehydrogenase
   Pentadecanoyl-CoA + FAD → Pentadec-2-enoyl-CoA + FADH2

10. Enoyl-CoA hydratase
   Pentadec-2-enoyl-CoA + H2O ⇌ 3-hydroxypentadecanoyl-CoA

11. 3-hydroxyacyl-CoA dehydrogenase
   3-hydroxypentadecanoyl-CoA + NAD(+) ⇌ 3-oxopentadecanoyl-CoA + NADH

12. 3-ketoacyl-CoA thiolase
   3-oxopentadecanoyl-CoA + CoA → Acetyl-CoA + Tridecanoyl-CoA

13. Long-chain-acyl-CoA dehydrogenase
   Tridecanoyl-CoA + FAD → Tridec-2-enoyl-CoA + FADH2

14. Enoyl-CoA hydratase
   Tridec-2-enoyl-CoA + H2O ⇌ 3-hydroxytridecanoyl-CoA

15. 3-hydroxyacyl-CoA dehydrogenase
   3-hydroxytridecanoyl-CoA + NAD(+) ⇌ 3-oxotridecanoyl-CoA + NADH

16. 3-ketoacyl-CoA thiolase
   3-oxotridecanoyl-CoA + CoA → Acetyl-CoA + Undecanoyl-CoA

17. Long-chain-acyl-CoA dehydrogenase
   Undecanoyl-CoA + FAD → Undec-2-enoyl-CoA + FADH2

18. Enoyl-CoA hydratase
   Undec-2-enoyl-CoA + H2O ⇌ 3-hydroxyundecanoyl-CoA

19. 3-hydroxyacyl-CoA dehydrogenase
   3-hydroxyundecanoyl-CoA + NAD(+) ⇌ 3-oxoundecanoyl-CoA + NADH

20. 3-ketoacyl-CoA thiolase
   3-oxoundecanoyl-CoA + CoA → Acetyl-CoA + Nonanoyl-CoA

21. Acyl-CoA dehydrogenase
   Nonanoyl-CoA + FAD → Non-2-enoyl-CoA + FADH2

22. Enoyl-CoA hydratase
   Non-2-enoyl-CoA + H2O ⇌ 3-hydroxynonanoyl-CoA

23. 3-hydroxyacyl-CoA dehydrogenase
   3-hydroxynonanoyl-CoA + NAD(+) ⇌ 3-oxononanoyl-CoA + NADH

24. 3-ketoacyl-CoA thiolase
   3-oxononanoyl-CoA + CoA → Acetyl-CoA + Heptanoyl-CoA

25. Acyl-CoA dehydrogenase
   Heptanoyl-CoA + FAD → Hept-2-enoyl-CoA + FADH2

26. Enoyl-CoA hydratase
   Hept-2-enoyl-CoA + H2O ⇌ 3-hydroxyheptanoyl-CoA

27. 3-hydroxyacyl-CoA dehydrogenase
   3-hydroxyheptanoyl-CoA + NAD(+) ⇌ 3-oxoheptanoyl-CoA + NADH

28. 3-ketoacyl-CoA thiolase
   3-oxoheptanoyl-CoA + CoA → Acetyl-CoA + Pentanoyl-CoA

29. Acyl-CoA dehydrogenase
   Pentanoyl-CoA + FAD → Pent-2-enoyl-CoA + FADH2

30. Enoyl-CoA hydratase
   Pent-2-enoyl-CoA + H2O ⇌ 3-hydroxypentanoyl-CoA

31. 3-hydroxyacyl-CoA dehydrogenase
   3-hydroxypentanoyl-CoA + NAD(+) ⇌ 3-oxopentanoyl-CoA + NADH

32. 3-ketoacyl-CoA thiolase
   3-oxopentanoyl-CoA + CoA → Acetyl-CoA + Propionyl-CoA

33. Acyl-CoA dehydrogenase
   Undecanoyl-CoA + FAD → Undec-2-enoyl-CoA + FADH2

34. Acyl-CoA dehydrogenase
   Tridecanoyl-CoA + FAD → Tridec-2-enoyl-CoA + FADH2

35. Acyl-CoA dehydrogenase
   Pentadecanoyl-CoA + FAD → Pentadec-2-enoyl-CoA + FADH2

36. Acyl-CoA dehydrogenase
   Heptadecanoyl-CoA + FAD → Heptadec-2-enoyl-CoA + FADH2

37. Acyl-CoA dehydrogenase
   Nonadecanoyl-CoA + FAD → Nonadec-2-enoyl-CoA + FADH2